Retinol metabolism in Streptococcus sanguinis SK405
Subsystem of 888817.3 (emmamglass/ProbioticsAndWomensHealth), a genome-scale metabolic model of Streptococcus sanguinis SK405. It holds 3 reactions and 6 genes.
The model file names no subsystems; reactions are grouped by the subsystem or pathway that their identifiers have in BiGG, VMH, KEGG or MetaCyc, so a group may be only a fragment of its pathway.
Gene identifiers with a prefix, such as efq:DR75_2149, appear to be sequence matches in KEGG and can belong to other species.

1. Retinol Dehydrogenase (rxn32074_c), EC 1.1.1.1, 1.1.1.105
   Retinol + NAD ⇌ Retinal + NADH + H+  (cytosol)
   Genes: efq:DR75_2149 or fco:FCOL_12430 or paru:CYR75_05220 or ssa:SSA_0921 or ssa:SSA_1917

2. Retinol: Nadp+ Oxidoreductase (rxn33016_c), EC 1.1.1.-, 1.1.1.300
   NADP + Retinol ⇌ NADPH + H+ + Retinal  (cytosol)
   Genes: psyt:DSAG12_00161

3. rxn11894 (rxn11894_c), EC 1.1.1.-
   9-cis-Retinol + NADP ⇌ 9-cis-Retinal + NADPH + H+  (cytosol)
   Genes: psyt:DSAG12_00161

Genes: efq:DR75_2149, fco:FCOL_12430, paru:CYR75_05220, ssa:SSA_0921, ssa:SSA_1917, psyt:DSAG12_00161